Biosynthesis of nucleotide sugars - Bacillus smithii
KEGG pathway bsm01250
Organism: Bacillus smithii (Prokaryotes > Bacteria > Bacilli > Bacillus)
Projected from a reference pathway through KEGG orthologs, so not all of it need apply to this organism.
Class: Pathway map

[UDP-MurNAc biosynthesis, Fru-6P => UDP-MurNAc (module M00995, complete in this genome)]
(1) D-Fructose 6-phosphate => D-Glucosamine 6-phosphate. L-Glutamine + D-Fructose 6-phosphate <=> L-Glutamate + D-Glucosamine 6-phosphate (R00768, EC 2.6.1.16). Catalysed by glutamine---fructose-6-phosphate transaminase (isomerizing): BSM4216_0208.
(2) D-Glucosamine 6-phosphate => alpha-D-Glucosamine 1-phosphate. alpha-D-Glucosamine 1-phosphate <=> D-Glucosamine 6-phosphate (R02060, EC 5.4.2.10). Catalysed by phosphoglucosamine mutase: BSM4216_0207.
(3) alpha-D-Glucosamine 1-phosphate => N-Acetyl-alpha-D-glucosamine 1-phosphate. Acetyl-CoA + alpha-D-Glucosamine 1-phosphate <=> CoA + N-Acetyl-alpha-D-glucosamine 1-phosphate (R05332, EC 2.3.1.157). Catalysed by bifunctional UDP-N-acetylglucosamine pyrophosphorylase / glucosamine-1-phosphate N-acetyltransferase: BSM4216_0057.
(4) N-Acetyl-alpha-D-glucosamine 1-phosphate => UDP-N-acetyl-alpha-D-glucosamine. UTP + N-Acetyl-alpha-D-glucosamine 1-phosphate <=> Diphosphate + UDP-N-acetyl-alpha-D-glucosamine (R00416, EC 2.7.7.23). Catalysed by bifunctional UDP-N-acetylglucosamine pyrophosphorylase / glucosamine-1-phosphate N-acetyltransferase: BSM4216_0057.
(5) UDP-N-acetyl-alpha-D-glucosamine => UDP-N-acetyl-3-(1-carboxyvinyl)-D-glucosamine. Phosphoenolpyruvate + UDP-N-acetyl-alpha-D-glucosamine <=> UDP-N-acetyl-3-(1-carboxyvinyl)-D-glucosamine + Orthophosphate (R00660, EC 2.5.1.7). Catalysed by UDP-N-acetylglucosamine 1-carboxyvinyltransferase: BSM4216_3652, BSM4216_3690.
(6) UDP-N-acetyl-3-(1-carboxyvinyl)-D-glucosamine => UDP-N-acetylmuramate. UDP-N-acetylmuramate + NAD+ <=> UDP-N-acetyl-3-(1-carboxyvinyl)-D-glucosamine + NADH + H+ (R03191, EC 1.3.1.98). Catalysed by UDP-N-acetylmuramate dehydrogenase: BSM4216_3320. Alternatively: UDP-N-acetylmuramate + NADP+ <=> UDP-N-acetyl-3-(1-carboxyvinyl)-D-glucosamine + NADPH + H+ (R03192, EC 1.3.1.98). Catalysed by UDP-N-acetylmuramate dehydrogenase: BSM4216_3320.

[UDP-Glc biosynthesis, Glc => UDP-Glc (module M00549, complete in this genome)]
(1) alpha-D-Glucose => alpha-D-Glucose 6-phosphate. ATP + alpha-D-Glucose <=> ADP + alpha-D-Glucose 6-phosphate (R01786, EC 2.7.1.2). Catalysed by glucokinase: BSM4216_2558.
(2) alpha-D-Glucose 6-phosphate => D-Glucose 1-phosphate. D-Glucose 1-phosphate <=> alpha-D-Glucose 6-phosphate (R00959, EC 5.4.2.2). Catalysed by phosphoglucomutase: BSM4216_0666.
(3) D-Glucose 1-phosphate => UDP-glucose. UTP + D-Glucose 1-phosphate <=> Diphosphate + UDP-glucose (R00289, EC 2.7.7.9). Catalysed by UTP--glucose-1-phosphate uridylyltransferase: BSM4216_0663, BSM4216_1291, BSM4216_2127.

[UDP-GlcA/GalA biosynthesis, UDP-Glc => UDP-GlcA => UDP-GalA (module M00999, complete in this genome)]
(1) UDP-glucose => UDP-glucuronate. UDP-glucose + H2O + 2 NAD+ <=> UDP-glucuronate + 2 NADH + 2 H+ (R00286, EC 1.1.1.22). Catalysed by UDPglucose 6-dehydrogenase: BSM4216_2126.
(2) UDP-glucuronate <=> UDP-D-galacturonate (R01385, EC 5.1.3.6). Catalysed by UDP-glucuronate 4-epimerase: BSM4216_2125.

[UDP-ManNAcA biosynthesis, UDP-GlcNAc => UDP-ManNAcA (module M01014, complete in this genome)]
(1) UDP-N-acetyl-alpha-D-glucosamine <=> UDP-N-acetyl-D-mannosamine (R00420, EC 5.1.3.14). Catalysed by UDP-N-acetylglucosamine 2-epimerase (non-hydrolysing): BSM4216_3665.
(2) UDP-N-acetyl-D-mannosamine => UDP-N-acetyl-D-mannosaminouronate. UDP-N-acetyl-D-mannosamine + 2 NAD+ + H2O <=> UDP-N-acetyl-D-mannosaminouronate + 2 NADH + 2 H+ (R03317, EC 1.1.1.336). Catalysed by UDP-N-acetyl-D-mannosaminuronic acid dehydrogenase: BSM4216_3571.

[Further reactions]
- UDP-N-acetyl-alpha-D-glucosamine => UDP-2-acetamido-2,6-dideoxy-beta-L-arabino-hexos-4-ulose. UDP-N-acetyl-alpha-D-glucosamine <=> UDP-2-acetamido-2,6-dideoxy-beta-L-arabino-hexos-4-ulose + H2O (R09697, EC 4.2.1.115). Catalysed by UDP-N-acetylglucosamine 4,6-dehydratase: BSM4216_3298.
- UDP-glucose <=> UDP-alpha-D-galactose (R00291, EC 5.1.3.2). Catalysed by UDP-glucose 4-epimerase: BSM4216_0667, BSM4216_0906.
- D-Glucose 1-phosphate => ADP-glucose. ATP + D-Glucose 1-phosphate <=> Diphosphate + ADP-glucose (R00948, EC 2.7.7.27). Catalysed by glucose-1-phosphate adenylyltransferase: BSM4216_3000, BSM4216_3001.
- alpha-D-Glucose 6-phosphate <=> D-Fructose 6-phosphate (R13199, EC 5.3.1.9). Catalysed by glucose-6-phosphate isomerase: BSM4216_0646, BSM4216_3038.

[Modules complete in this genome]
- UDP-Glc biosynthesis, Glc => UDP-Glc (M00549)
- UDP-GlcNAc biosynthesis, prokaryotes, Fru-6P => UDP-GlcNAc (M00909)
- UDP-MurNAc biosynthesis, Fru-6P => UDP-MurNAc (M00995)
- UDP-GlcA/GalA biosynthesis, UDP-Glc => UDP-GlcA => UDP-GalA (M00999)
- UDP-ManNAcA biosynthesis, UDP-GlcNAc => UDP-ManNAcA (M01014)
